Thalassiosira pseudonana CCMP 1335, acclimated to 200 umol photons m-2 s-1 (jzavorskas/GCB_Diatom): Betaine lipid biosynthesis
Organism: Thalassiosira pseudonana
3 reactions.

- 4 S-Adenosyl-L-methionine + 1,2-Diacyl-sn-glycerol(20:5(5Z,8Z,11Z,14Z,17Z)/20:5(5Z,8Z,11Z,14Z,17Z)) -> 4 H+ + 3 S-Adenosyl-L-homocysteine + 5'-Methylthioadenosine + Diacylglyceryl-N,N,N-trimethyl-beta-alanine (20:5(5Z,8Z,11Z,14Z,17Z)/20:5(5Z,8Z,11Z,14Z,17Z)) in the cytosol. Betaine lipid synthase (20:5(5Z,8Z,11Z,14Z,17Z)/20:5(5Z,8Z,11Z,14Z,17Z)), no gene assigned.
- 4 S-Adenosyl-L-methionine + 1,2-Diacyl-sn-glycerol(20:5(5Z,8Z,11Z,14Z,17Z)/16:1(9Z)) -> 4 H+ + 3 S-Adenosyl-L-homocysteine + 5'-Methylthioadenosine + Diacylglyceryl-N,N,N-trimethyl-beta-alanine (20:5(5Z,8Z,11Z,14Z,17Z)/16:1(9Z)) in the cytosol. Betaine lipid synthase (20:5(5Z,8Z,11Z,14Z,17Z)/16:1(9Z)), no gene assigned.
- 4 S-Adenosyl-L-methionine + 1,2-Diacyl-sn-glycerol(20:5(5Z,8Z,11Z,14Z,17Z)/18:2(9Z,12Z)) -> 4 H+ + 3 S-Adenosyl-L-homocysteine + 5'-Methylthioadenosine + Diacylglyceryl-N,N,N-trimethyl-beta-alanine (20:5(5Z,8Z,11Z,14Z,17Z)/18:2(9Z,12Z)) in the cytosol. Betaine lipid synthase (20:5(5Z,8Z,11Z,14Z,17Z)/18:2(9Z,12Z)), no gene assigned.